Cardiolipin Biosynthesis CL(16:0/22:5(4Z,7Z,10Z,13Z,16Z)/22:5(7Z,10Z,13Z,16Z,19Z)/16:1(9Z)) (SMP0027386, PW028263)

Organism: Homo sapiens
Category: Metabolic

Summary
Cardiolipin (CL) is an important component of the inner mitochondrial membrane where it constitutes about 20% of the total lipid composition. It is essential for the optimal function of numerous enzymes that are involved in mitochondrial energy metabolism. (Wikipedia) Cardiolipin biosynthesis occurs mainly in the mitochondria, but there also exists an alternative synthesis route for CDP-diacylglycerol that takes place in the endoplasmic reticulum. This second route may supplement this pathway. All membrane-localized enzymes are coloured dark green in the image. First, dihydroxyacetone phosphate (or glycerone phosphate) from glycolysis is used by the cytosolic enzyme glycerol-3-phosphate dehydrogenase [NAD(+)] to synthesize sn-glycerol 3-phosphate. Second, the mitochondrial outer membrane enzyme glycerol-3-phosphate acyltransferase esterifies an acyl-group to the sn-1 position of sn-glycerol 3-phosphate to form 1-acyl-sn-glycerol 3-phosphate (lysophosphatidic acid or LPA). Third, the enzyme 1-acyl-sn-glycerol-3-phosphate acyltransferase converts LPA into phosphatidic acid (PA or 1,2-diacyl-sn-glycerol 3-phosphate) by esterifying an acyl-group to the sn-2 position of the glycerol backbone. PA is then transferred to the inner mitochondrial membrane to continue cardiolipin synthesis. Fourth, magnesium-dependent phosphatidate cytidylyltransferase catalyzes the conversion of PA into CDP-diacylglycerol. Fifth, CDP-diacylglycerol--glycerol-3-phosphate 3-phosphatidyltransferase synthesizes phosphatidylglycerophosphate (PGP). Sixth, phosphatidylglycerophosphatase and protein-tyrosine phosphatase dephosphorylates PGP to form phosphatidylglycerol (PG). Last, cardiolipin synthase catalyzes the synthesis of cardiolipin by transferring a phosphatidyl group from a second CDP-diacylglycerol to PG. It requires a divalent metal cation cofactor.

Proteins
Phosphatidate cytidylyltransferase 2 (CDS2, O95674); Cardiolipin synthase (CRLS1, Q9UJA2); CDP-diacylglycerol--glycerol-3-phosphate 3-phosphatidyltransferase, mitochondrial (PGS1, Q32NB8); Glycerol-3-phosphate acyltransferase 1, mitochondrial (GPAM, Q9HCL2); Glycerol-3-phosphate dehydrogenase [NAD(+)], cytoplasmic (GPD1, P21695); Phosphatidylglycerophosphatase and protein-tyrosine phosphatase 1 (PTPMT1, Q8WUK0); 1-acyl-sn-glycerol-3-phosphate acyltransferase epsilon (AGPAT5, Q9NUQ2)

Metabolites
CDP-DG(16:0/22:5(4Z,7Z,10Z,13Z,16Z)); CDP-DG(22:5(7Z,10Z,13Z,16Z,19Z)/16:1(9Z)); CL(16:0/22:5(4Z,7Z,10Z,13Z,16Z)/22:5(7Z,10Z,13Z,16Z,19Z)/16:1(9Z)); Coenzyme A; Cytidine monophosphate; Cytidine triphosphate; Dihydroxyacetone phosphate; Glycerol 3-phosphate; Hydrogen Ion; LPA(16:0/0:0); NAD; NADH; Osbondoyl-CoA; PA(16:0/22:5(4Z,7Z,10Z,13Z,16Z)); PG(16:0/22:5(4Z,7Z,10Z,13Z,16Z)); PGP(16:0/22:5(4Z,7Z,10Z,13Z,16Z)); Palmityl-CoA; Phosphate; Pyrophosphate; Water

Steps
1. NADH + Dihydroxyacetone phosphate + Hydrogen Ion => NAD + Glycerol 3-phosphate; enzyme: Glycerol-3-phosphate dehydrogenase [NAD(+)], cytoplasmic (GPD1)
2. Palmityl-CoA + Glycerol 3-phosphate => Coenzyme A + LPA(16:0/0:0); enzyme: Glycerol-3-phosphate acyltransferase 1, mitochondrial (GPAM)
3. Osbondoyl-CoA + LPA(16:0/0:0) => Coenzyme A + PA(16:0/22:5(4Z,7Z,10Z,13Z,16Z)); enzyme: 1-acyl-sn-glycerol-3-phosphate acyltransferase epsilon (AGPAT5)
4. PA(16:0/22:5(4Z,7Z,10Z,13Z,16Z)) + Cytidine triphosphate => CDP-DG(16:0/22:5(4Z,7Z,10Z,13Z,16Z)) + Pyrophosphate; enzyme: Phosphatidate cytidylyltransferase 2 (CDS2); EC 2.7.7.41
5. CDP-DG(16:0/22:5(4Z,7Z,10Z,13Z,16Z)) + Glycerol 3-phosphate => Cytidine monophosphate + PGP(16:0/22:5(4Z,7Z,10Z,13Z,16Z)); enzyme: CDP-diacylglycerol--glycerol-3-phosphate 3-phosphatidyltransferase, mitochondrial (PGS1); EC 2.7.8.5
6. Water + PGP(16:0/22:5(4Z,7Z,10Z,13Z,16Z)) => PG(16:0/22:5(4Z,7Z,10Z,13Z,16Z)) + Phosphate; enzyme: Phosphatidylglycerophosphatase and protein-tyrosine phosphatase 1 (PTPMT1)
7. PG(16:0/22:5(4Z,7Z,10Z,13Z,16Z)) + CDP-DG(22:5(7Z,10Z,13Z,16Z,19Z)/16:1(9Z)) => Cytidine monophosphate + CL(16:0/22:5(4Z,7Z,10Z,13Z,16Z)/22:5(7Z,10Z,13Z,16Z,19Z)/16:1(9Z)); enzyme: Cardiolipin synthase (CRLS1)

Linked pathways
Glycolysis via Dihydroxyacetone phosphate

References
PMID 16678169, PMID 21173190, PMID 22409430, PMID 18238778, PMID 16460752, PMID 24549054, PMID 7772607, PMID 14702039, PMID 17974005